GCF_902652195.1 (pascalaldo/bigg_models_data): Central Metabolism
Organism: an organism or community that the file does not name
6 reactions and 4 genes.
The model file names no subsystems; reactions are grouped by the subsystem or pathway that their identifiers have in BiGG, VMH, KEGG or MetaCyc, so a group may be only a fragment of its pathway.

1. 1,3-propanediol dehydrogenase, EC 1.1.1.202
   3-Hydroxypropanal + H+ + Nicotinamide adenine dinucleotide - reduced <-> 1,3-Propanediol + Nicotinamide adenine dinucleotide  (cytosol)
   Genes: CLOINNGCF_902652195_10465

2. Oxidative decarboxylation of acetolacate chemical
   (S)-2-Acetolactate + H+ + 0.5 O2 -> CO2 + Diacetyl + H2O  (cytosol)

3. Inositol 2-dehydrogenase, EC 1.1.1.18
   Myo-Inositol + Nicotinamide adenine dinucleotide -> 2-Inosose + H+ + Nicotinamide adenine dinucleotide - reduced  (cytosol)
   Genes: CLOINNGCF_902652195_09810

4. 3-oxoacid CoA-transferase (Succinyl-CoA: acetoacetate), EC 2.8.3.5
   Acetoacetate + Succinyl-CoA <-> Acetoacetyl-CoA + Succinate  (cytosol)

5. Fumarate reductase / succinate dehydrogenase (irreversible) (periplasmic, membrane potential dissipating)
   2 H+ [periplasm] + Menaquinone 8 [cytosol] + Succinate [cytosol] -> Fumarate [cytosol] + 2 H+ [cytosol] + Menaquinol 8 [cytosol]
   Genes: CLOINNGCF_902652195_02000

6. Pyruvate,phosphate dikinase., EC 2.7.9.1
   ATP + Phosphate + Pyruvate -> AMP + H+ + Phosphoenolpyruvate + Diphosphate  (cytosol)
   Genes: CLOINNGCF_902652195_08110